One subsystem of Path2Models BMID000000142452, a genome-scale metabolic model of Paenibacillus mucilaginosus K02: 7 reactions and 12 genes.
The model assigns no subsystems; reactions are grouped by the KEGG pathway of their KEGG reaction, so a group may be only a fragment of its pathway. Arrows are two-way because the pipeline did not curate directions.

1. L-Glutamine amidohydrolase, EC 1.4.1.13, 1.4.7.1, 3.5.1.2, 3.5.1.38, 4.3.3.6, 6.3.5.4, 6.3.5.5
   H2O + L-glutamine zwitterion <-> NH4(+) + L-glutamate  (intracellular)
   Genes: B2K_31380 or B2K_15950 or B2K_32205
   KEGG R00256

2. L-glutamate:NAD+ oxidoreductase (deaminating), EC 1.4.1.2, 1.4.1.3, 1.4.1.4
   H2O + NAD(+) + L-glutamate <-> H(+) + NADH(2-) + NH4(+) + 2-oxoglutarate  (intracellular)
   Genes: B2K_15195 or B2K_35290 or B2K_20055 or B2K_02580 or B2K_13830 or B2K_34945
   KEGG R00243

3. L-Glutamate:NADP+ oxidoreductase (deaminating), EC 1.4.1.13, 1.4.1.2, 1.4.1.3, 1.4.1.4
   H2O + NADP(+) + L-glutamate <-> H(+) + NH4(+) + 2-oxoglutarate + NADPH  (intracellular)
   Genes: B2K_20055 or B2K_02580 or B2K_13830 or B2K_15195 or B2K_34945 or B2K_35290
   KEGG R00248

4. D-Glutamine amidohydrolase, EC 3.5.1.2, 3.5.1.35, 3.5.1.38
   NH4(+) + D-glutamate <-> D-glutamine + H2O  (intracellular)
   Genes: B2K_31380
   KEGG R01579

5. glutamate racemase, EC 5.1.1.3
   L-glutamate <-> D-glutamate  (intracellular)
   Genes: B2K_09455
   KEGG R00260

6. UDP-N-acetylmuramoyl-L-alanine:D-glutamate ligase(ADP-forming), EC 6.3.2.9
   H(+) + ADP + phosphate + UDP-N-acetylmuramoyl-L-alanyl-D-glutamate(4-) <-> UDP-N-acetylmuramoyl-L-alaninate(3-) + ATP + D-glutamate  (intracellular)
   Genes: B2K_28065
   KEGG R02783

7. UDP-N-acetylmuramate:L-alanine ligase (ADP-forming), EC 6.3.2.8
   H(+) + UDP-N-acetylmuramoyl-L-alaninate(3-) + ADP + phosphate <-> ATP + L-alanine zwitterion + UDP-N-acetyl-alpha-D-muramate  (intracellular)
   Genes: B2K_30815
   KEGG R03193

Subsystem: D-Glutamine and D-glutamate metabolism